# Mycolic acid biosynthesis - Acidithiobacillus ferrooxidans ATCC 23270
KEGG pathway afr00074
Organism: Acidithiobacillus ferrooxidans ATCC 23270 (Prokaryotes > Bacteria > other Pseudomonadota > Acidithiobacillus)
Projected from a reference pathway through KEGG orthologs, so not all of it need apply to this organism.
Class: Metabolism > Lipid metabolism

Reactions
- Malonyl-CoA + Acyl-carrier protein => Malonyl-[acyl-carrier protein]. Malonyl-CoA + Acyl-carrier protein <=> CoA + Malonyl-[acyl-carrier protein] (R01626, EC 2.3.1.39). Catalysed by [acyl-carrier-protein] S-malonyltransferase: fabD (AFE_1907).
- Apo-[acyl-carrier protein] => Acyl-carrier protein. CoA + Apo-[acyl-carrier protein] <=> Adenosine 3',5'-bisphosphate + Acyl-carrier protein (R01625, EC 2.7.8.7). Catalysed by holo-[acyl-carrier protein] synthase: acpS (AFE_1404).

Other genes on the map
- AFE_0797: acyl carrier protein, putative [K02078]
- acpP (AFE_1909): acyl carrier protein [K02078]
